Histidine metabolism in Staphylococcus haemolyticus JCSC1435
Subsystem of 279808.8 (emmamglass/PATHGENN), a genome-scale metabolic model of Staphylococcus haemolyticus JCSC1435. It holds 6 reactions and 7 genes.
The model file names no subsystems; reactions are grouped by the subsystem or pathway that their identifiers have in BiGG, VMH, KEGG or MetaCyc, so a group may be only a fragment of its pathway.
Identifiers like sha:SH0723 are KEGG genes, often of other species, which seem to stand in for this genome's matching genes.

1. N-Formimino-L-glutamate formiminohydrolase, EC 3.5.3.8
   Formamide + L-Glutamate → N-Formimino-L-glutamate + H2O  (cytosol)
   Genes: sha:SH0723

2. Imidazole acetaldehyde:NAD+ oxidoreductase, EC 1.2.1.3
   Imidazole acetaldehyde + H2O + NAD ⇌ 4-Imidazoleacetate + NADH + 2 H+  (cytosol)
   Genes: sha:SH0913 or sha:SH1033 or sha:SH0547

3. 5-Amino-2-oxopentanoate:2-oxoglutarate aminotransferase, EC 2.6.1.9
   imidazole acetol-phosphate + L-Glutamate ⇌ 2-Oxoglutarate + L-histidinol-phosphate  (cytosol)
   Genes: sha:SH2169

4. HISTIDPHOS-RXN, EC 3.1.3.15
   L-histidinol-phosphate + H2O → L-Histidinol + Phosphate  (cytosol)
   Genes: mpg:Theba_0771

5. Histidinol dehydrogenase, EC 1.1.1.23
   NAD + L-Histidinol ⇌ NADH + H+ + L-Histidinal  (cytosol)
   Genes: bcv:Bcav_2396

6. Histidinal dehydrogenase, EC 1.1.1.23
   L-Histidinal + H2O + NAD ⇌ L-Histidine + NADH + 2 H+  (cytosol)
   Genes: bcv:Bcav_2396

Genes: mpg:Theba_0771, sha:SH0723, bcv:Bcav_2396, sha:SH0913, sha:SH1033, sha:SH0547, sha:SH2169